Reactions with no subsystem in Roseburia intestinalis M50/1 (part 4 of 13)
Subsystem of communityA_657315_3_modelXA_742726_3_model (LuisSoares/MMinte), a genome-scale metabolic model of Roseburia intestinalis M50/1. It holds 2166 reactions and 1549 genes.

- L Serine + CDP 1 2 dioctadecanoylglycerol → CMP + 2 H + phosphatidylserine dioctadecanoyl in the cytosol_0. Phosphatidylserine syntase n C18 0, encoded by unknown gene.
- 2 H + phosphatidylserine dioctadecanoyl → CO2 + phosphatidylethanolamine dioctadecanoyl in the cytosol_0. Phosphatidylserine decarboxylase n C18 0, encoded by unknown gene.
- H2O + 1 Acyl sn glycero 3 phosphoglycerol tetradec 7 enoyl ⇌ H + Glycerophosphoglycerol + tetradecenoate in the cytosol_0. Lysophospholipase L1 2 acylglycerophosphoglycerol n C14 1 periplasm, encoded by (RefSeq.657315.3.FP929049.CDS.3624286.3625047.fwd or RefSeq.657315.3.FP929049.CDS.4028074.4029075.fwd or (fig|657315.3.peg.839) or (fig|657315.3.peg.838)) or (fig|657315.3.peg.1245).
- H2O + 2 Acyl sn glycero 3 phosphoglycerol tetradecanoyl ⇌ H + Glycerophosphoglycerol + Myristic acid in the cytosol_0. Lysophospholipase L2 2 acylglycerophosphoglycerol n C14 0, encoded by (RefSeq.657315.3.FP929049.CDS.3624286.3625047.fwd or RefSeq.657315.3.FP929049.CDS.4028074.4029075.fwd or (fig|657315.3.peg.839) or (fig|657315.3.peg.838)) or (fig|657315.3.peg.1245).
- H2O + 2 Acyl sn glycero 3 phosphoglycerol octadec 11 enoyl ⇌ H + Glycerophosphoglycerol + octadecenoate in the cytosol_0. Lysophospholipase L2 2 acylglycerophosphoglycerol n C18 1, encoded by (RefSeq.657315.3.FP929049.CDS.3624286.3625047.fwd or RefSeq.657315.3.FP929049.CDS.4028074.4029075.fwd or (fig|657315.3.peg.839) or (fig|657315.3.peg.838)) or (fig|657315.3.peg.1245).
- H2O + 1 Acyl sn glycero 3 phosphoglycerol tetradecanoyl ⇌ H + Glycerophosphoglycerol + Myristic acid in the cytosol_0. Lysophospholipase L1 2 acylglycerophosphoglycerol n C14 0 periplasm, encoded by (RefSeq.657315.3.FP929049.CDS.3624286.3625047.fwd or RefSeq.657315.3.FP929049.CDS.4028074.4029075.fwd or (fig|657315.3.peg.839) or (fig|657315.3.peg.838)) or (fig|657315.3.peg.1245).
- H2O + 1 Acyl sn glycero 3 phosphoglycerol octadec 11 enoyl ⇌ H + Glycerophosphoglycerol + octadecenoate in the cytosol_0. Lysophospholipase L1 2 acylglycerophosphoglycerol n C18 1 periplasm, encoded by (RefSeq.657315.3.FP929049.CDS.3624286.3625047.fwd or RefSeq.657315.3.FP929049.CDS.4028074.4029075.fwd or (fig|657315.3.peg.839) or (fig|657315.3.peg.838)) or (fig|657315.3.peg.1245).
- H2O + 2 Acyl sn glycero 3 phosphoglycerol hexadec 9 enoyl ⇌ H + Glycerophosphoglycerol + hexadecenoate in the cytosol_0. Lysophospholipase L2 2 acylglycerophosphoglycerol n C16 1, encoded by (RefSeq.657315.3.FP929049.CDS.3624286.3625047.fwd or RefSeq.657315.3.FP929049.CDS.4028074.4029075.fwd or (fig|657315.3.peg.839) or (fig|657315.3.peg.838)) or (fig|657315.3.peg.1245).
- ATP + CoA + Myristic acid → PPi + AMP + H + Myristoyl CoA in the cytosol_0. acyl coenzyme A ligase, encoded by unknown gene.
- CoA + Myristoyl ACP ⇌ Myristoyl CoA + ACP in the cytosol_0. Acyl carrier protein acetyltransferase, encoded by (fig|657315.3.peg.3122) or RefSeq.657315.3.FP929049.CDS.163895.164821.fwd.
- Acetyl CoA + Myristoyl CoA ⇌ CoA + 3 Oxopalmitoyl CoA in the cytosol_0. myristoyl CoA acetylCoA C myristoyltransferase, encoded by fig|657315.3.peg.210.
- NAD + S 3 Hydroxyhexadecanoyl CoA ⇌ NADH + H + 3 Oxopalmitoyl CoA in the cytosol_0. S 3 Hydroxyhexadecanoyl CoA NAD oxidoreductase, encoded by (unknown gene and RefSeq_._657315_._3_._FP929049_._CDS_._3079800_._3080672_._fwd) or RefSeq_._657315_._3_._FP929049_._CDS_._3079800_._3080672_._fwd.
- CoA + H + Octodecanoyl ACP ⇌ strcoa + ACP in the cytosol_0. stearyl ACP acyl carrier protein transferase, encoded by (fig|657315.3.peg.3122) or RefSeq.657315.3.FP929049.CDS.163895.164821.fwd.
- CoA + 2 H + 13 methyl tetra decanoyl ACP ⇌ fa3coa + ACP in the cytosol_0. 13 methyl tetra decanoyl ACP acyl carrier protein transferase, encoded by (fig|657315.3.peg.3122) or RefSeq.657315.3.FP929049.CDS.163895.164821.fwd.
- 2 Methylbutyryl CoA + ACP ⇌ CoA + H + 2 methylbutyryl ACP in the cytosol_0. 2 methylbutanoyl CoA acyl carrier protein transferase, encoded by (fig|657315.3.peg.3122) or RefSeq.657315.3.FP929049.CDS.163895.164821.fwd.
- Malonyl acyl carrierprotein + 2 methylbutyryl ACP → CO2 + ACP + 4 methyl 3 oxo hexanoyl ACP in the cytosol_0. 4 methyl 3 oxo hexanoyl ACP malonyl acyl carrier protein C acyltransferase decarboxylating, encoded by (fig|657315.3.peg.6) and unknown gene.
- Isobutyryl CoA + ACP ⇌ CoA + H + isobutyryl ACP in the cytosol_0. 2 methylpropionyl CoA acyl carrier protein transferase, encoded by (fig|657315.3.peg.3122) or RefSeq.657315.3.FP929049.CDS.163895.164821.fwd.
- Malonyl acyl carrierprotein + isobutyryl ACP → CO2 + ACP + 4 methyl 3 oxo pentanoyl ACP in the cytosol_0. 2 methylpropionyl ACP malonyl acyl carrier protein C acyltransferase decarboxylating, encoded by (fig|657315.3.peg.6) and unknown gene.
- CoA + H + hexadecanoyl acp ⇌ Palmitoyl CoA + ACP in the cytosol_0. Acyl carrier protein acetyltransferase, encoded by (fig|657315.3.peg.3122) or RefSeq.657315.3.FP929049.CDS.163895.164821.fwd.
- Palmitoyl CoA + Retinol ⇌ CoA + Retinol palmitate in the cytosol_0. Palmitoyl CoA retinol O acyltransferase, encoded by fig|657315.3.peg.1309.
- Palmitoyl CoA + 11 cis Retinol ⇌ CoA + 11 cis Retinyl palmitate in the cytosol_0. Palmitoyl CoA retinol O acyltransferase, encoded by fig|657315.3.peg.1309.
- CoA + 2 H + 14 methyl hexa decanoyl ACP ⇌ fa12coa + ACP in the cytosol_0. 14 methyl hexa decanoyl ACP acyl carrier protein transferase, encoded by (fig|657315.3.peg.3122) or RefSeq.657315.3.FP929049.CDS.163895.164821.fwd.
- H + Malonyl CoA + ACP ⇌ CoA + Malonyl acyl carrierprotein in the cytosol_0. Malonyl CoA acyl carrier protein S malonyltransferase, encoded by (fig|657315.3.peg.3122) or RefSeq.657315.3.FP929049.CDS.163895.164821.fwd.
- Malonyl acyl carrierprotein + 7 methyl octanoyl ACP → CO2 + ACP + 9 methyl 3 oxo decanoyl ACP in the cytosol_0. 7 methyl octanoyl ACP malonyl acyl carrier protein C acyltransferase decarboxylating, encoded by (fig|657315.3.peg.6) and unknown gene.
- CoA + apo ACP ⇌ Adenosine 3 5 bisphosphate + ACP in the cytosol_0. CoA apo acyl carrier protein pantetheinephosphotransferase, encoded by (fig|657315.3.peg.3066) or RefSeq.657315.3.FP929049.CDS.1962421.1965057.fwd.
- H2O + Adenosine 3 5 bisphosphate → Phosphate + AMP in the cytosol_0. Adenosine 3 5 bisphosphate 3 phosphohydrolase, encoded by unknown gene.
- CoA + 2 H + 12 methyl tetra decanoyl ACP ⇌ fa4coa + ACP in the cytosol_0. 12 methyl tetra decanoyl ACP acyl carrier protein transferase, encoded by (fig|657315.3.peg.3122) or RefSeq.657315.3.FP929049.CDS.163895.164821.fwd.
- CoA + 2 H + 12 methyl tridecanoyl ACP ⇌ fa1coa + ACP in the cytosol_0. 12 methyl tridecanoyl ACP acyl carrier protein transferase, encoded by (fig|657315.3.peg.3122) or RefSeq.657315.3.FP929049.CDS.163895.164821.fwd.
- Acetyl CoA + ACP ⇌ CoA + Acetyl ACP in the cytosol_0. acetyl CoA acyl carrier protein S acetyltransferase, encoded by (fig|657315.3.peg.6) and unknown gene.
- Malonyl acyl carrierprotein + Acetyl ACP → CO2 + Acetoacetyl ACP + ACP in the cytosol_0. Acyl acyl carrier protein malonyl acyl carrier protein C acyltransferase decarboxylating, encoded by (fig|657315.3.peg.6) and unknown gene.
- NADP + R 3 Hydroxybutanoyl acyl carrier protein ⇌ NADPH + Acetoacetyl ACP in the cytosol_0. 3R 3 Hydroxybutanoyl acyl carrier protein NADP oxidoreductase, encoded by (fig|657315.3.peg.3123) or (fig|657315.3.peg.2219) or (fig|657315.3.peg.2464) or (fig|657315.3.peg.28).
- CoA + 2 H + 15 methyl hexa decanoyl ACP ⇌ fa11coa + ACP in the cytosol_0. 15 methyl hexa decanoyl ACP acyl carrier protein transferase, encoded by (fig|657315.3.peg.3122) or RefSeq.657315.3.FP929049.CDS.163895.164821.fwd.
- CoA + 2 H + 14 methyl pentadecanoyl ACP ⇌ fa6coa + ACP in the cytosol_0. 14 methyl pentadecanoyl ACP acyl carrier protein transferase, encoded by (fig|657315.3.peg.3122) or RefSeq.657315.3.FP929049.CDS.163895.164821.fwd.
- Isovaleryl CoA + ACP ⇌ CoA + H + isovaleryl ACP in the cytosol_0. 3 methylbutanoyl CoA acyl carrier protein transferase, encoded by (fig|657315.3.peg.3122) or RefSeq.657315.3.FP929049.CDS.163895.164821.fwd.
- Malonyl acyl carrierprotein + isovaleryl ACP → CO2 + ACP + 5 methyl 3 oxo hexanoyl ACP in the cytosol_0. 3 methylbutanoyl ACP malonyl acyl carrier protein C acyltransferase decarboxylating, encoded by (fig|657315.3.peg.6) and unknown gene.
- H2O + 2 NADP + CO2 + Myristoyl ACP + ACP → 2 NADPH + 2 H + Dodecanoyl ACP + Malonyl acyl carrierprotein in the cytosol_0. fatty acyl ACP synthase n C14 0ACP mitochondrial, encoded by unknown gene.
- Dodecanoyl ACP + Malonyl acyl carrierprotein → CO2 + 3 oxotetradecanoyl acp + ACP in the cytosol_0. dodecanoyl acyl carrier protein malonyl acyl carrier protein C acyltransferase decarboxylating, encoded by (fig|657315.3.peg.6) and unknown gene.
- NADP + HMA ⇌ NADPH + 3 oxotetradecanoyl acp in the cytosol_0. 3R 3 Hydroxytetradecanoyl acyl carrier protein NADP oxidoreductase, encoded by (fig|657315.3.peg.3123) or (fig|657315.3.peg.2219) or (fig|657315.3.peg.2464) or (fig|657315.3.peg.28).
- kdo2 lipid iva + Dodecanoyl ACP → Lauroyl KDO2 lipid IVA + ACP in the cytosol_0. R05146, encoded by unknown gene.
- Lauroyl KDO2 lipid IVA + Myristoyl ACP → kdo2 lipid a + ACP in the cytosol_0. R05075, encoded by unknown gene.
- 3 H + kdo2 lipid a + ADP L glycero D manno heptose → ADP + heptosyl kdo2 lipidA in the cytosol_0. RXN0 5118c, encoded by unknown gene.
- ADP L glycero D manno heptose + heptosyl kdo2 lipidA → ADP + heptosyl heptosyl kdo2 lipidA in the cytosol_0. RXN0 5061c, encoded by unknown gene.
- ATP + heptosyl heptosyl kdo2 lipidA → ADP + 4 H + phospho heptosyl heptosyl kdo2 lipidA in the cytosol_0. LPS heptose kinase I LPS core synthesis, encoded by unknown gene.
- ADP L glycero D manno heptose + phospho heptosyl heptosyl kdo2 lipidA → ADP + heptosyl phospho heptosyl heptosyl kdo2 lipidA in the cytosol_0. heptosyltransferase III LPS core synthesis, encoded by unknown gene.
- ATP + heptosyl phospho heptosyl heptosyl kdo2 lipidA → ADP + H + phospho heptosyl phospho heptosyl heptosyl kdo2 lipidA in the cytosol_0. LPS heptose kinase II LPS core synthesis, encoded by unknown gene.
- CMP KDO + phospho heptosyl phospho heptosyl heptosyl kdo2 lipidA → CMP + H + kdo phospho heptosyl phospho heptosyl heptosyl kdo2 lipidA in the cytosol_0. 3 deoxy D manno octulosonic acid transferase III LPS core biosynthesis, encoded by unknown gene.
- 4 H + dTDP rhamnose + kdo phospho heptosyl phospho heptosyl heptosyl kdo2 lipidA → dTDP + inner core oligosaccharide lipid A in the cytosol_0. rhamnosyltransferase I LPS core biosynthesis, encoded by unknown gene.
- dTDP D desosamine + 10 Deoxymethynolide ⇌ dTDP + YC 17 in the cytosol_0. dTDP 3 dimethylamino 3 4 6 trideoxy alpha D glucopyranose 10 deoxymethynolide 3 dimethylamino 4 6 dideoxy alpha D glucosyltransferase, encoded by fig|657315.3.peg.857.
- NAD + TTP ⇌ NADP + H + dTDP in the cytosol_0. NAD kinase dTTP, encoded by fig|657315.3.peg.3635.
- dTDP D desosamine + Narbonolide ⇌ dTDP + Narbomycin in the cytosol_0. dTDP 3 dimethylamino 3 4 6 trideoxy alpha D glucopyranose narbonolide 3 dimethylamino 4 6 dideoxy alpha D glucosyltransferase, encoded by fig|657315.3.peg.857.
- TTP + Cytidine ⇌ CMP + H + dTDP in the cytosol_0. dTTP cytidine 5 phosphotransferase, encoded by fig|657315.3.peg.3622.
- UDP glucose + inner core oligosaccharide lipid A → UDP + 4 H + glucosyl inner core oligosaccharide lipid A in the cytosol_0. glucosyltransferase I LPS core synthesis, encoded by unknown gene.
- UDP glucose + glucosyl inner core oligosaccharide lipid A → UDP + galactosyl glucosyl inner core oligosaccharide lipid A in the cytosol_0. galactosyltransferase I LPS core synthesis, encoded by unknown gene.
- UDP glucose + galactosyl glucosyl inner core oligosaccharide lipid A → UDP + glucosyl galactosyl glucosyl inner core oligosaccharide lipid A in the cytosol_0. glucosyltransferase II LPS core synthesis, encoded by unknown gene.
- UDP glucose + glucosyl galactosyl glucosyl inner core oligosaccharide lipid A → UDP + glucosyl glucosyl galactosyl glucosyl inner core oligosaccharide lipid A in the cytosol_0. glucosyltransferase III LPS core synthesis, encoded by unknown gene.
- ADP L glycero D manno heptose + glucosyl glucosyl galactosyl glucosyl inner core oligosaccharide lipid A → ADP + core oligosaccharide lipid A in the cytosol_0. heptosyltransferase IV LPS core synthesis, encoded by unknown gene.
- Malonyl acyl carrierprotein + 6 methyl octanoyl ACP → CO2 + ACP + 8 methyl 3 oxo decanoyl ACP in the cytosol_0. 6 methyl octanoyl ACP malonyl acyl carrier protein C acyltransferase decarboxylating, encoded by (fig|657315.3.peg.6) and unknown gene.
- NADPH + H + 8 methyl 3 oxo decanoyl ACP ⇌ NADP + 8 methyl 3 hydroxy decanoyl ACP in the cytosol_0. 8 methyl 3 oxo decanoyl ACP NADP oxidoreductase, encoded by (fig|657315.3.peg.3123) or (fig|657315.3.peg.2219) or (fig|657315.3.peg.2464) or (fig|657315.3.peg.28).
- 8 methyl 3 hydroxy decanoyl ACP → H2O + 8 methyl trans dec 2 enoyl ACP in the cytosol_0. 8 methyl 3 hydroxy decanoyl ACP hydro lyase, encoded by unknown gene.
- NADH + H + 8 methyl trans dec 2 enoyl ACP → NAD + 8 methyl decanoyl ACP in the cytosol_0. 8 methyl trans dec 2 enoyl ACP NAD oxidoreductase A specific, encoded by unknown gene.
- Malonyl acyl carrierprotein + 8 methyl decanoyl ACP → CO2 + ACP + 10 methyl 3 oxo dodecanoyl ACP in the cytosol_0. 8 methyl decanoyl ACP malonyl acyl carrier protein C acyltransferase decarboxylating, encoded by (fig|657315.3.peg.6) and unknown gene.
- NADPH + H + 10 methyl 3 oxo dodecanoyl ACP ⇌ NADP + 10 methyl 3 hydroxy dodecanoyl ACP in the cytosol_0. 10 methyl 3 oxo dodecanoyl ACP NADP oxidoreductase, encoded by (fig|657315.3.peg.3123) or (fig|657315.3.peg.2219) or (fig|657315.3.peg.2464) or (fig|657315.3.peg.28).
- 10 methyl 3 hydroxy dodecanoyl ACP → H2O + 10 methyl trans dodec 2 enoyl ACP in the cytosol_0. 10 methyl 3 hydroxy dodecanoyl ACP hydro lyase, encoded by unknown gene.
- NADPH + H + 10 methyl trans dodec 2 enoyl ACP → NADP + 10 methyl dodecanoyl ACP in the cytosol_0. 10 methyl trans dodec 2 enoyl ACP NADP oxidoreductase A specific, encoded by unknown gene.
- Malonyl acyl carrierprotein + 10 methyl dodecanoyl ACP → CO2 + ACP + 12 methyl 3 oxo tetra decanoyl ACP in the cytosol_0. 10 methyl dodecanoyl ACP malonyl acyl carrier protein C acyltransferase decarboxylating, encoded by (fig|657315.3.peg.6) and unknown gene.
- NADPH + H + 12 methyl 3 oxo tetra decanoyl ACP ⇌ NADP + 12 methyl 3 hydroxy tetra decanoyl ACP in the cytosol_0. 12 methyl 3 oxo tetra decanoyl ACP NADP oxidoreductase, encoded by (fig|657315.3.peg.3123) or (fig|657315.3.peg.2219) or (fig|657315.3.peg.2464) or (fig|657315.3.peg.28).
- 12 methyl 3 hydroxy tetra decanoyl ACP → H2O + 12 methyl trans tetra dec 2 enoyl ACP in the cytosol_0. 12 methyl 3 hydroxy tetra decanoyl ACP hydro lyase, encoded by unknown gene.
- NADH + H + 12 methyl trans tetra dec 2 enoyl ACP → NAD + 12 methyl tetra decanoyl ACP in the cytosol_0. 12 methyl trans tetra dec 2 enoyl ACP NAD oxidoreductase A specific, encoded by unknown gene.
- Malonyl acyl carrierprotein + 12 methyl tetra decanoyl ACP → CO2 + ACP + 14 methyl 3 oxo hexa decanoyl ACP in the cytosol_0. 12 methyl tetra decanoyl ACP malonyl acyl carrier protein C acyltransferase decarboxylating, encoded by (fig|657315.3.peg.6) and unknown gene.
- NADPH + H + 14 methyl 3 oxo hexa decanoyl ACP ⇌ NADP + 14 methyl 3 hydroxy hexa decanoyl ACP in the cytosol_0. 14 methyl 3 oxo hexa decanoyl ACP NADP oxidoreductase, encoded by (fig|657315.3.peg.3123) or (fig|657315.3.peg.2219) or (fig|657315.3.peg.2464) or (fig|657315.3.peg.28).
- 14 methyl 3 hydroxy hexa decanoyl ACP → H2O + 14 methyl trans hexa dec 2 enoyl ACP in the cytosol_0. 14 methyl 3 hydroxy hexa decanoyl ACP hydro lyase, encoded by unknown gene.
- NADPH + H + 14 methyl trans hexa dec 2 enoyl ACP → NADP + 14 methyl hexa decanoyl ACP in the cytosol_0. 14 methyl trans hexa dec 2 enoyl ACP NADP oxidoreductase A specific, encoded by unknown gene.
- Malonyl acyl carrierprotein + 13 methyl tetra decanoyl ACP → CO2 + ACP + 15 methyl 3 oxo hexa decanoyl ACP in the cytosol_0. 13 methyl tetra decanoyl ACP malonyl acyl carrier protein C acyltransferase decarboxylating, encoded by (fig|657315.3.peg.6) and unknown gene.
- NADPH + H + 15 methyl 3 oxo hexa decanoyl ACP ⇌ NADP + 15 methyl 3 hydroxy hexa decanoyl ACP in the cytosol_0. 15 methyl 3 oxo hexa decanoyl ACP NADP oxidoreductase, encoded by (fig|657315.3.peg.3123) or (fig|657315.3.peg.2219) or (fig|657315.3.peg.2464) or (fig|657315.3.peg.28).
- 15 methyl 3 hydroxy hexa decanoyl ACP → H2O + 15 methyl trans hexa dec 2 enoyl ACP in the cytosol_0. 15 methyl 3 hydroxy hexa decanoyl ACP hydro lyase, encoded by unknown gene.
- NADH + H + 15 methyl trans hexa dec 2 enoyl ACP → NAD + 15 methyl hexa decanoyl ACP in the cytosol_0. 15 methyl trans hexa dec 2 enoyl ACP NAD oxidoreductase A specific, encoded by unknown gene.
- Malonyl acyl carrierprotein + 11 methyl dodecanoyl ACP → CO2 + ACP + 13 methyl 3 oxo tetra decanoyl ACP in the cytosol_0. 11 methyl dodecanoyl ACP malonyl acyl carrier protein C acyltransferase decarboxylating, encoded by (fig|657315.3.peg.6) and unknown gene.
- NADPH + H + 13 methyl 3 oxo tetra decanoyl ACP ⇌ NADP + 13 methyl 3 hydroxy tetra decanoyl ACP in the cytosol_0. 13 methyl 3 oxo tetra decanoyl ACP NADP oxidoreductase, encoded by (fig|657315.3.peg.3123) or (fig|657315.3.peg.2219) or (fig|657315.3.peg.2464) or (fig|657315.3.peg.28).
- 13 methyl 3 hydroxy tetra decanoyl ACP → H2O + 13 methyl trans tetra dec 2 enoyl ACP in the cytosol_0. 13 methyl 3 hydroxy tetra decanoyl ACP hydro lyase, encoded by unknown gene.
- NADH + H + 13 methyl trans tetra dec 2 enoyl ACP → NAD + 13 methyl tetra decanoyl ACP in the cytosol_0. 13 methyl trans tetra dec 2 enoyl ACP NAD oxidoreductase A specific, encoded by unknown gene.
- Butyryl ACP + Malonyl acyl carrierprotein → CO2 + 3 Oxohexanoyl acp + ACP in the cytosol_0. butyryl acyl carrier protein malonyl acyl carrier protein C acyltransferase decarboxylating, encoded by (fig|657315.3.peg.6) and unknown gene.
- NADP + D 3 Hydroxyhexanoyl acp ⇌ NADPH + 3 Oxohexanoyl acp in the cytosol_0. 3R 3 Hydroxyhexanoyl acyl carrier protein NADP oxidoreductase, encoded by (fig|657315.3.peg.3123) or (fig|657315.3.peg.2219) or (fig|657315.3.peg.2464) or (fig|657315.3.peg.28).
- H + Hexanoyl ACP + Malonyl acyl carrierprotein → CO2 + 3 oxooctanoyl acp + ACP in the cytosol_0. hexanoyl acyl carrier protein malonyl acyl carrier protein C acyltransferase decarboxylating, encoded by (fig|657315.3.peg.6) and unknown gene.
- NADP + R 3 Hydroxyoctanoyl acyl carrier protein ⇌ NADPH + H + 3 oxooctanoyl acp in the cytosol_0. 3R 3 Hydroxyoctanoyl acyl carrier protein NADP oxidoreductase, encoded by (fig|657315.3.peg.3123) or (fig|657315.3.peg.2219) or (fig|657315.3.peg.2464) or (fig|657315.3.peg.28).
- Malonyl acyl carrierprotein + 4 methyl pentanoyl ACP → CO2 + ACP + 6 methyl 3 oxo heptanoyl ACP in the cytosol_0. 4 methyl pentanoyl ACP malonyl acyl carrier protein C acyltransferase decarboxylating, encoded by (fig|657315.3.peg.6) and unknown gene.
- NADPH + H + 6 methyl 3 oxo heptanoyl ACP ⇌ NADP + 6 methyl 3 hydroxy heptanoyl ACP in the cytosol_0. 6 methyl 3 oxo heptanoyl ACP NADP oxidoreductase, encoded by (fig|657315.3.peg.3123) or (fig|657315.3.peg.2219) or (fig|657315.3.peg.2464) or (fig|657315.3.peg.28).
- Malonyl acyl carrierprotein + 6 methyl heptanoyl ACP → CO2 + ACP + 8 methyl 3 oxo nonanoyl ACP in the cytosol_0. 6 methyl heptanoyl ACP malonyl acyl carrier protein C acyltransferase decarboxylating, encoded by (fig|657315.3.peg.6) and unknown gene.
- NADPH + H + 8 methyl 3 oxo nonanoyl ACP ⇌ NADP + 8 methyl 3 hydroxy nonanoyl ACP in the cytosol_0. 8 methyl 3 oxo nonanoyl ACP NADP oxidoreductase, encoded by (fig|657315.3.peg.3123) or (fig|657315.3.peg.2219) or (fig|657315.3.peg.2464) or (fig|657315.3.peg.28).
- Decanoyl ACP + Malonyl acyl carrierprotein → CO2 + 3 oxododecanoyl acp + ACP in the cytosol_0. Decanoyl acyl carrier protein malonyl acyl carrier protein C acyltransferase decarboxylating, encoded by (fig|657315.3.peg.6) and unknown gene.
- NADP + D 3 Hydroxydodecanoyl acp ⇌ NADPH + 3 oxododecanoyl acp in the cytosol_0. 3R 3 Hydroxydodecanoyl acyl carrier protein NADP oxidoreductase, encoded by (fig|657315.3.peg.3123) or (fig|657315.3.peg.2219) or (fig|657315.3.peg.2464) or (fig|657315.3.peg.28).
- Malonyl acyl carrierprotein + 9 methyl decanoyl ACP → CO2 + ACP + 11 methyl 3 oxo dodecanoyl ACP in the cytosol_0. 9 methyl decanoyl ACP malonyl acyl carrier protein C acyltransferase decarboxylating, encoded by (fig|657315.3.peg.6) and unknown gene.
- NADPH + H + 11 methyl 3 oxo dodecanoyl ACP ⇌ NADP + 11 methyl 3 hydroxy dodecanoyl ACP in the cytosol_0. 11 methyl 3 oxo dodecanoyl ACP NADP oxidoreductase, encoded by (fig|657315.3.peg.3123) or (fig|657315.3.peg.2219) or (fig|657315.3.peg.2464) or (fig|657315.3.peg.28).
- 11 methyl 3 hydroxy dodecanoyl ACP → H2O + 11 methyl trans dodec 2 enoyl ACP in the cytosol_0. 11 methyl 3 hydroxy dodecanoyl ACP hydro lyase, encoded by unknown gene.
- NADH + H + 11 methyl trans dodec 2 enoyl ACP → NAD + 11 methyl dodecanoyl ACP in the cytosol_0. 11 methyl trans dodec 2 enoyl ACP NAD oxidoreductase A specific, encoded by unknown gene.
- Malonyl acyl carrierprotein + 12 methyl tridecanoyl ACP → CO2 + ACP + 14 methyl 3 oxo pentadecanoyl ACP in the cytosol_0. 12 methyl tridecanoyl ACP malonyl acyl carrier protein C acyltransferase decarboxylating, encoded by (fig|657315.3.peg.6) and unknown gene.
- NADPH + H + 14 methyl 3 oxo pentadecanoyl ACP ⇌ NADP + 14 methyl 3 hydroxy pentadecanoyl ACP in the cytosol_0. 14 methyl 3 oxo pentadecanoyl ACP NADP oxidoreductase, encoded by (fig|657315.3.peg.3123) or (fig|657315.3.peg.2219) or (fig|657315.3.peg.2464) or (fig|657315.3.peg.28).
- Malonyl acyl carrierprotein + 5 methyl hexanoyl ACP → CO2 + ACP + 7 methyl 3 oxo octanoyl ACP in the cytosol_0. 5 methyl hexanoyl ACP malonyl acyl carrier protein C acyltransferase decarboxylating, encoded by (fig|657315.3.peg.6) and unknown gene.
- NADPH + H + 7 methyl 3 oxo octanoyl ACP ⇌ NADP + 7 methyl 3 hydroxy octanoyl ACP in the cytosol_0. 7 methyl 3 oxo octanoyl ACP NADP oxidoreductase, encoded by (fig|657315.3.peg.3123) or (fig|657315.3.peg.2219) or (fig|657315.3.peg.2464) or (fig|657315.3.peg.28).
- 7 methyl 3 hydroxy octanoyl ACP → H2O + 7 methyl trans oct 2 enoyl ACP in the cytosol_0. 7 methyl 3 hydroxy octanoyl ACP hydro lyase, encoded by unknown gene.
- NADPH + H + 7 methyl trans oct 2 enoyl ACP → NADP + 7 methyl octanoyl ACP in the cytosol_0. 7 methyl trans oct 2 enoyl ACP NADP oxidoreductase A specific, encoded by unknown gene.
- Malonyl acyl carrierprotein + 4 methyl hexanoyl ACP → CO2 + ACP + 6 methyl 3 oxo octanoyl ACP in the cytosol_0. 4 methyl hexanoyl ACP malonyl acyl carrier protein C acyltransferase decarboxylating, encoded by (fig|657315.3.peg.6) and unknown gene.
- NADPH + H + 6 methyl 3 oxo octanoyl ACP ⇌ NADP + 6 methyl 3 hydroxy octanoyl ACP in the cytosol_0. 6 methyl 3 oxo octanoyl ACP NADP oxidoreductase, encoded by (fig|657315.3.peg.3123) or (fig|657315.3.peg.2219) or (fig|657315.3.peg.2464) or (fig|657315.3.peg.28).
- 6 methyl 3 hydroxy octanoyl ACP → H2O + 6 methyl trans oct 2 enoyl ACP in the cytosol_0. 6 methyl 3 hydroxy octanoyl ACP hydro lyase, encoded by unknown gene.
- NADH + H + 6 methyl trans oct 2 enoyl ACP → NAD + 6 methyl octanoyl ACP in the cytosol_0. 6 methyl trans oct 2 enoyl ACP NAD oxidoreductase A specific, encoded by unknown gene.
- hexadecanoyl acp + Malonyl acyl carrierprotein → CO2 + ACP + 3 Oxooctodecanoyl ACP in the cytosol_0. 3 Oxooctodecanoyl ACP malonyl acyl carrier protein C acyltransferase decarboxylating, encoded by (fig|657315.3.peg.6) and unknown gene.
- NADPH + H + 3 Oxooctodecanoyl ACP ⇌ NADP + 3 Hydroxyoctodecanoyl ACP in the cytosol_0. 3 Hydroxyoctodecanoyl ACP NADP oxidoreductase, encoded by (fig|657315.3.peg.3123) or (fig|657315.3.peg.2219) or (fig|657315.3.peg.2464) or (fig|657315.3.peg.28).
- Myristoyl ACP + Malonyl acyl carrierprotein → CO2 + 3 oxohexadecanoyl acp + ACP in the cytosol_0. Tetradecanoyl acyl carrier protein malonyl acyl carrier protein C acyltransferase decarboxylating, encoded by (fig|657315.3.peg.6) and unknown gene.
- NADP + R 3 hydroxypalmitoyl acyl carrierprotein ⇌ NADPH + 3 oxohexadecanoyl acp in the cytosol_0. 3R 3 Hydroxypalmitoyl acyl carrier protein NADP oxidoreductase, encoded by (fig|657315.3.peg.3123) or (fig|657315.3.peg.2219) or (fig|657315.3.peg.2464) or (fig|657315.3.peg.28).
- Malonyl acyl carrierprotein + 8 methyl nonanoyl ACP → CO2 + ACP + 10 methyl 3 oxo undecanoyl ACP in the cytosol_0. 8 methyl nonanoyl ACP malonyl acyl carrier protein C acyltransferase decarboxylating, encoded by (fig|657315.3.peg.6) and unknown gene.
- NADPH + H + 10 methyl 3 oxo undecanoyl ACP ⇌ NADP + 10 methyl 3 hydroxy undecanoyl ACP in the cytosol_0. 10 methyl 3 oxo undecanoyl ACP NADP oxidoreductase, encoded by (fig|657315.3.peg.3123) or (fig|657315.3.peg.2219) or (fig|657315.3.peg.2464) or (fig|657315.3.peg.28).
- Octanoyl ACP + Malonyl acyl carrierprotein → CO2 + 3 oxodecanoyl acp + ACP in the cytosol_0. Octanoyl acyl carrier protein malonyl acyl carrier protein C acyltransferase decarboxylating, encoded by (fig|657315.3.peg.6) and unknown gene.
- NADP + R 3 Hydroxydecanoyl acyl carrier protein ⇌ NADPH + H + 3 oxodecanoyl acp in the cytosol_0. 3R 3 Hydroxydecanoyl acyl carrier protein NADP oxidoreductase, encoded by (fig|657315.3.peg.3123) or (fig|657315.3.peg.2219) or (fig|657315.3.peg.2464) or (fig|657315.3.peg.28).
- Malonyl acyl carrierprotein + 10 methyl undecanoyl ACP → CO2 + ACP + 12 methyl 3 oxo tridecanoyl ACP in the cytosol_0. 10 methyl undecanoyl ACP malonyl acyl carrier protein C acyltransferase decarboxylating, encoded by (fig|657315.3.peg.6) and unknown gene.
- NADPH + H + 12 methyl 3 oxo tridecanoyl ACP ⇌ NADP + 12 methyl 3 hydroxy tridecanoyl ACP in the cytosol_0. 12 methyl 3 oxo tridecanoyl ACP NADP oxidoreductase, encoded by (fig|657315.3.peg.3123) or (fig|657315.3.peg.2219) or (fig|657315.3.peg.2464) or (fig|657315.3.peg.28).
- NADPH + H + 5 methyl 3 oxo hexanoyl ACP ⇌ NADP + 5 methyl 3 hydroxy hexanoyl ACP in the cytosol_0. 5 methyl 3 oxo hexanoyl ACP NADP oxidoreductase, encoded by (fig|657315.3.peg.3123) or (fig|657315.3.peg.2219) or (fig|657315.3.peg.2464) or (fig|657315.3.peg.28).
- 5 methyl 3 hydroxy hexanoyl ACP → H2O + 5 methyl trans hex 2 enoyl ACP in the cytosol_0. 5 methyl 3 hydroxy hexanoyl ACP hydro lyase, encoded by unknown gene.
- NADPH + H + 5 methyl trans hex 2 enoyl ACP → NADP + 5 methyl hexanoyl ACP in the cytosol_0. 5 methyl trans hex 2 enoyl ACP NADP oxidoreductase A specific, encoded by unknown gene.
- NADPH + H + 9 methyl 3 oxo decanoyl ACP ⇌ NADP + 9 methyl 3 hydroxy decanoyl ACP in the cytosol_0. 9 methyl 3 oxo decanoyl ACP NADP oxidoreductase, encoded by (fig|657315.3.peg.3123) or (fig|657315.3.peg.2219) or (fig|657315.3.peg.2464) or (fig|657315.3.peg.28).
- 9 methyl 3 hydroxy decanoyl ACP → H2O + 9 methyl trans dec 2 enoyl ACP in the cytosol_0. 9 methyl 3 hydroxy decanoyl ACP hydro lyase, encoded by unknown gene.
- NADH + H + 9 methyl trans dec 2 enoyl ACP → NAD + 9 methyl decanoyl ACP in the cytosol_0. 9 methyl trans dec 2 enoyl ACP NAD oxidoreductase A specific, encoded by unknown gene.
- NADPH + H + 4 methyl 3 oxo pentanoyl ACP ⇌ NADP + 4 methyl 3 hydroxy pentanoyl ACP in the cytosol_0. 4 methyl 3 oxo pentanoyl ACP NADP oxidoreductase, encoded by (fig|657315.3.peg.3123) or (fig|657315.3.peg.2219) or (fig|657315.3.peg.2464) or (fig|657315.3.peg.28).
- NADPH + H + 4 methyl 3 oxo hexanoyl ACP ⇌ NADP + 4 methyl 3 hydroxy hexanoyl ACP in the cytosol_0. 4 methyl 3 oxo hexanoyl ACP NADP oxidoreductase, encoded by (fig|657315.3.peg.3123) or (fig|657315.3.peg.2219) or (fig|657315.3.peg.2464) or (fig|657315.3.peg.28).
- 4 methyl 3 hydroxy hexanoyl ACP → H2O + 4 methyl trans hex 2 enoyl ACP in the cytosol_0. 4 methyl 3 hydroxy hexanoyl ACP hydro lyase, encoded by unknown gene.
- NADPH + H + 4 methyl trans hex 2 enoyl ACP → NADP + 4 methyl hexanoyl ACP in the cytosol_0. 4 methyl trans hex 2 enoyl ACP NADP oxidoreductase A specific, encoded by unknown gene.
- CTP + trdrd → H2O + dCTP + trdox in the cytosol_0. 2 Deoxyuridine 5 triphosphate oxydized thioredoxin 2 oxidoreductase, encoded by fig|657315.3.peg.3958.
- dCTP + Cytidine ⇌ CMP + H + dCDP in the cytosol_0. dCTP cytidine 5 phosphotransferase, encoded by fig|657315.3.peg.3622.
- ATP + H + dCMP ⇌ ADP + dCDP in the cytosol_0. ATP dCMP phosphotransferase, encoded by (fig|657315.3.peg.2593) or RefSeq.657315.3.FP929049.CDS.2209936.2210601.fwd or (fig|657315.3.peg.3106) or RefSeq.657315.3.FP929049.CDS.152933.153520.fwd or RefSeq.657315.3.FP929049.CDS.1503745.1504317.fwd or (fig|657315.3.peg.1884) or (fig|657315.3.peg.2618) or (fig|657315.3.peg.3439) or (fig|657315.3.peg.3324) or RefSeq.657315.3.FP929049.CDS.791482.792105.fwd or (fig|657315.3.peg.1311) or RefSeq.657315.3.FP929049.CDS.1535540.1536142.fwd.
- 2 H2O + dCTP ⇌ PPi + NH3 + H + dUMP in the cytosol_0. dCTP aminohydrolase dUMP forming, encoded by (fig|657315.3.peg.3347) or RefSeq.657315.3.FP929049.CDS.2232063.2232482.fwd.
- ATP + H + dUMP ⇌ ADP + dUDP in the cytosol_0. ATP dUMP phosphotransferase, encoded by RefSeq.657315.3.FP929049.CDS.2148735.2149430.fwd or ((fig|657315.3.peg.524) or RefSeq.657315.3.FP929049.CDS.3342340.3342927.fwd or (fig|657315.3.peg.3490)).
- dUTP + Cytidine ⇌ CMP + H + dUDP in the cytosol_0. dUTP cytidine 5 phosphotransferase, encoded by fig|657315.3.peg.3622.
- H2O + dUMP → Phosphate + Deoxyuridine in the cytosol_0. 2 Deoxyuridine 5 monophosphate phosphohydrolase, encoded by (fig|657315.3.peg.632) or (fig|657315.3.peg.620).
- 5 10 Methylenetetrahydrofolate + dUMP + FADH2 → FAD + H + Tetrahydrofolate + dTMP in the cytosol_0. 5 10 methylenetetrahydrofolate NADPH dUMP C methyltransferase, encoded by unknown gene.
- Tetrahydrofolate + S Aminomethyldihydrolipoylprotein → NH3 + 5 10 Methylenetetrahydrofolate + Dihydrolipolprotein in the cytosol_0. S aminomethyldihydrolipoylprotein 6S tetrahydrofolate aminomethyltransferase ammonia forming, encoded by fig|657315.3.peg.819.
- NAD + 5 Methyltetrahydrofolate ⇌ NADH + H + 5 10 Methylenetetrahydrofolate in the cytosol_0. 5 methyltetrahydrofolate NAD oxidoreductase, encoded by (fig|657315.3.peg.1984) or (fig|657315.3.peg.3839).
- H2O + 3 Methyl 2 oxobutanoate + 5 10 Methylenetetrahydrofolate ⇌ Tetrahydrofolate + 2 Dehydropantoate in the cytosol_0. 5 10 Methylenetetrahydrofolate 3 methyl 2 oxobutanoate hydroxymethyltransferase, encoded by ((fig|657315.3.peg.411) or (fig|657315.3.peg.410)) or (fig|657315.3.peg.2134).
- NADP + Pantoate ⇌ NADPH + H + 2 Dehydropantoate in the cytosol_0. Pantoate NADP 2 oxidoreductase, encoded by RefSeq.657315.3.FP929049.CDS.2455955.2456977.rev or (fig|657315.3.peg.3568).
- 2 Dehydropantoate ⇌ Formaldehyde + 3 Methyl 2 oxobutanoate in the cytosol_0. 2 dehydropantoate formaldehyde lyase 3 methyl 2 oxobutanoate forming, encoded by fig|657315.3.peg.2134.
- NAD + Formaldehyde + Mycothiol ⇌ NADH + H + S Formylmycothiol in the cytosol_0. formaldehyde NAD oxidoreductase mycothiol formylating, encoded by fig|657315.3.peg.3585.
- H2O + Dichloromethane ⇌ Formaldehyde + 2 H + 2 Cl in the cytosol_0. dichloromethane chloride lyase adding H2O chloride hydrolysing formaldehyde forming, encoded by RefSeq_._657315_._3_._FP929049_._CDS_._798145_._798591_._rev.
- H2O + dTMP → Phosphate + Thymidine in the cytosol_0. Thymidylate 5 phosphohydrolase, encoded by fig|657315.3.peg.632.
- ATP + H + dTMP → ADP + dTDP in the cytosol_0. ATP dTMP phosphotransferase, encoded by unknown gene.
- NADPH + H + trdox ⇌ NADP + trdrd in the cytosol_0. NADPH oxidized thioredoxin oxidoreductase, encoded by (fig|657315.3.peg.1383) or RefSeq.657315.3.FP929049.CDS.4056941.4058209.fwd or RefSeq.657315.3.FP929049.CDS.321163.322038.fwd.
- GTP + trdrd → H2O + dGTP + trdox in the cytosol_0. 2 Deoxyguanosine 5 triphosphate oxydized thioredoxin 2 oxidoreductase, encoded by fig|657315.3.peg.3958.
- dGTP + Cytidine ⇌ CMP + H + dGDP in the cytosol_0. dGTP cytidine 5 phosphotransferase, encoded by fig|657315.3.peg.3622.
- ATP + H + dGMP ⇌ ADP + dGDP in the cytosol_0. ATP dGMP phosphotransferase, encoded by ((fig|657315.3.peg.524) or RefSeq.657315.3.FP929049.CDS.3342340.3342927.fwd or (fig|657315.3.peg.3490)) or ((fig|657315.3.peg.524) or RefSeq.657315.3.FP929049.CDS.3342340.3342927.fwd or (fig|657315.3.peg.3490)).
- H2S2O3 + O Acetyl L homoserine + trdrd → Acetate + H + Sulfite + Homocysteine + trdox in the cytosol_0. O acetyl L homoserine acetate lyase L homocysteine forming, encoded by (fig|657315.3.peg.3111) or (fig|657315.3.peg.2595) or (fig|657315.3.peg.307).
- UTP + trdrd → H2O + dUTP + trdox in the cytosol_0. 2 Deoxyuridine 5 triphosphate oxydized thioredoxin 2 oxidoreductase, encoded by fig|657315.3.peg.3958.
- H2O + dUTP → PPi + 2 H + dUMP in the cytosol_0. dUTP nucleotidohydrolase, encoded by (RefSeq.657315.3.FP929049.CDS.1126619.1127059.fwd or (fig|657315.3.peg.2216)) or (RefSeq.657315.3.FP929049.CDS.2343780.2344613.rev or RefSeq.657315.3.FP929049.CDS.2275674.2276552.fwd or (fig|657315.3.peg.3459) or (fig|657315.3.peg.3385)).
- H2O2 + trdrd → 2 H2O + trdox in the cytosol_0. hydrogen peroxide reductase thioredoxin, encoded by RefSeq.657315.3.FP929049.CDS.2559166.2559492.rev or (fig|657315.3.peg.3670) or (fig|657315.3.peg.3114) or (fig|657315.3.peg.1385) or RefSeq.657315.3.FP929049.CDS.322157.322468.fwd.
- ATP + trdrd → H2O + dATP + trdox in the cytosol_0. 2 Deoxyadenosine 5 triphosphate oxydized thioredoxin 2 oxidoreductase, encoded by fig|657315.3.peg.3958.
- CTP + 1 2 ditetradec 7 enoyl sn glycerol 3 phosphate ⇌ PPi + H + CDP 1 2 ditetradec 7 enoylglycerol in the cytosol_0. CDP diacylglycerol synthetase n C14 1, encoded by fig|657315.3.peg.3271.
- CTP + Ciliatine ⇌ PPi + H + CMPciliatine in the cytosol_0. CTP ethanolamine phosphate cytidylyltransferase, encoded by fig|657315.3.peg.3452.
- CTP + 1 2 diisotetradecanoyl sn glycerol 3 phosphate ⇌ PPi + H + CDP 1 2 diisotetradecanoylglycerol in the cytosol_0. isotetradecanoyl phosphatidate cytidylyltransferase, encoded by fig|657315.3.peg.3271.
- CTP + Phosphoethanolamine ⇌ PPi + CDPethanolamine in the cytosol_0. CTP ethanolamine phosphate cytidylyltransferase, encoded by fig|657315.3.peg.3452.
- CMP + 2 H + Plasmenylethanolamine ⇌ CDPethanolamine + 1 Alkenyl 2 acylglycerol in the cytosol_0. R07384, encoded by (fig|657315.3.peg.3731) or RefSeq.657315.3.FP929049.CDS.2623335.2624288.rev.
- CDPethanolamine + 1 Alkyl 2 acylglycerol ⇌ CMP + 2 H + 1 Alkyl 2 acylglycerophosphoethanolamine in the cytosol_0. CDPethanolamine 1 alkyl 2 acylglycerol ethanolaminephosphotransferase, encoded by (fig|657315.3.peg.3731) or RefSeq.657315.3.FP929049.CDS.2623335.2624288.rev.
- CTP + 1 2 didodecanoyl sn glycerol 3 phosphate ⇌ PPi + H + CDP 1 2 didodecanoylglycerol in the cytosol_0. CDP diacylglycerol synthetase n C12 0, encoded by fig|657315.3.peg.3271.
- CTP + 1 2 dihexadec 9 enoyl sn glycerol 3 phosphate ⇌ PPi + H + CDP 1 2 dihexadec 9 enoylglycerol in the cytosol_0. CDP diacylglycerol synthetase n C16 1, encoded by fig|657315.3.peg.3271.
- CTP + 1 2 dianteisopentadecanoyl sn glycerol 3 phosphate ⇌ PPi + H + CDP 1 2 dianteisopentadecanoylglycerol in the cytosol_0. anteisopentadecanoyl phosphatidate cytidylyltransferase, encoded by fig|657315.3.peg.3271.
- CTP + N Methylethanolamine phosphate ⇌ PPi + CDP N methylethanolamine in the cytosol_0. CTP N methylethanolamine phosphate cytidylyltransferase, encoded by (fig|657315.3.peg.2834) or (fig|657315.3.peg.1519) or RefSeq.657315.3.FP929049.CDS.1734887.1735588.fwd.
- ATP + NH3 + UTP ⇌ ADP + Phosphate + CTP + 2 H in the cytosol_0. UTP ammonia ligase ADP forming, encoded by (RefSeq.657315.3.FP929049.CDS.3014457.3016064.rev or (fig|657315.3.peg.147)) or (RefSeq.657315.3.FP929049.CDS.1791727.1792959.rev or (fig|657315.3.peg.2887)).